One subsystem of iCHO_K1_used (KontoravdiLab/Bilevel-strain-design), a genome-scale metabolic model of an organism or community that the file does not name: 1189 reactions and 155 genes (part 2 of 7).

167. Y+LAT2 Utilized transport
   Sodium (1+) [extracellular space] + L-glutamine [extracellular space] + L-citrulline [cytosol] => Sodium (1+) [cytosol] + L-glutamine [cytosol] + L-citrulline [extracellular space]
   Genes: 100760403 and 100689315

168. Amino Acid-Polyamine-Organocation (APC) TCDB:2.A.3.8.15
   L-methionine [cytosol] + L-citrulline [extracellular space] => L-methionine [extracellular space] + L-citrulline [cytosol]
   Genes: 100760403 and 100689315

169. Y+LAT2 Utilized transport
   Sodium (1+) [extracellular space] + L-serine [extracellular space] + L-citrulline [cytosol] => Sodium (1+) [cytosol] + L-serine [cytosol] + L-citrulline [extracellular space]
   Genes: 100760403 and 100689315

170. Amino Acid-Polyamine-Organocation (APC) TCDB:2.A.3.8.15
   L-citrulline [extracellular space] + L-tryptophan [cytosol] => L-citrulline [cytosol] + L-tryptophan [extracellular space]
   Genes: 100760403 and 100689315

171. Y+LAT2 Utilized transport
   Sodium (1+) [extracellular space] + L-methionine [extracellular space] + L-citrulline [cytosol] => L-methionine [cytosol] + Sodium (1+) [cytosol] + L-citrulline [extracellular space]
   Genes: 100760403 and 100689315

172. Amino Acid-Polyamine-Organocation (APC) TCDB:2.A.3.8.15
   L-phenylalanine [cytosol] + L-citrulline [extracellular space] => L-phenylalanine [extracellular space] + L-citrulline [cytosol]
   Genes: 100760403 and 100689315

173. Y+LAT2 Utilized transport
   Sodium (1+) [extracellular space] + L-citrulline [cytosol] + L-tryptophan [extracellular space] => Sodium (1+) [cytosol] + L-citrulline [extracellular space] + L-tryptophan [cytosol]
   Genes: 100760403 and 100689315

174. Amino Acid-Polyamine-Organocation (APC) TCDB:2.A.3.8.15
   L-citrulline [extracellular space] + L-tyrosine [cytosol] => L-citrulline [cytosol] + L-tyrosine [extracellular space]
   Genes: 100760403 and 100689315

175. Y+LAT2 Utilized transport
   Sodium (1+) [extracellular space] + L-phenylalanine [extracellular space] + L-citrulline [cytosol] => L-phenylalanine [cytosol] + Sodium (1+) [cytosol] + L-citrulline [extracellular space]
   Genes: 100760403 and 100689315

176. Amino Acid-Polyamine-Organocation (APC) TCDB:2.A.3.8.15
   L-cysteine [cytosol] + L-citrulline [extracellular space] => L-cysteine [extracellular space] + L-citrulline [cytosol]
   Genes: 100760403 and 100689315

177. Y+LAT2 Utilized transport
   Sodium (1+) [extracellular space] + L-citrulline [cytosol] + L-tyrosine [extracellular space] => Sodium (1+) [cytosol] + L-citrulline [extracellular space] + L-tyrosine [cytosol]
   Genes: 100760403 and 100689315

178. Amino Acid-Polyamine-Organocation (APC) TCDB:2.A.3.8.15
   L-leucine [cytosol] + L-citrulline [extracellular space] => L-leucine [extracellular space] + L-citrulline [cytosol]
   Genes: 100760403 and 100689315

179. Y+LAT2 Utilized transport
   Sodium (1+) [extracellular space] + L-cysteine [extracellular space] + L-citrulline [cytosol] => Sodium (1+) [cytosol] + L-cysteine [cytosol] + L-citrulline [extracellular space]
   Genes: 100760403 and 100689315

180. Amino Acid-Polyamine-Organocation (APC) TCDB:2.A.3.8.15
   L-proline [cytosol] + L-citrulline [extracellular space] => L-proline [extracellular space] + L-citrulline [cytosol]
   Genes: 100760403 and 100689315

181. Y+LAT2 Utilized transport
   Sodium (1+) [extracellular space] + L-leucine [extracellular space] + L-citrulline [cytosol] => Sodium (1+) [cytosol] + L-leucine [cytosol] + L-citrulline [extracellular space]
   Genes: 100760403 and 100689315

182. Amino Acid-Polyamine-Organocation (APC) TCDB:2.A.3.8.15
   L-asparagine [cytosol] + L-citrulline [extracellular space] => L-asparagine [extracellular space] + L-citrulline [cytosol]
   Genes: 100760403 and 100689315

183. Y+LAT2 Utilized transport
   Sodium (1+) [extracellular space] + L-asparagine [extracellular space] + Ornithine [cytosol] => Sodium (1+) [cytosol] + L-asparagine [cytosol] + Ornithine [extracellular space]
   Genes: 100760403 and 100689315

184. Amino Acid-Polyamine-Organocation (APC) TCDB:2.A.3.8.15
   L-asparagine [cytosol] + Ornithine [extracellular space] => L-asparagine [extracellular space] + Ornithine [cytosol]
   Genes: 100760403 and 100689315

185. Y+LAT2 Utilized transport
   Sodium (1+) [extracellular space] + L-asparagine [extracellular space] + L-histidine [cytosol] => Sodium (1+) [cytosol] + L-asparagine [cytosol] + L-histidine [extracellular space]
   Genes: 100760403 and 100689315

186. Amino Acid-Polyamine-Organocation (APC) TCDB:2.A.3.8.15
   L-asparagine [cytosol] + L-histidine [extracellular space] => L-asparagine [extracellular space] + L-histidine [cytosol]
   Genes: 100760403 and 100689315

187. Y+LAT2 Utilized transport
   Sodium (1+) [extracellular space] + L-asparagine [extracellular space] + L-citrulline [cytosol] => Sodium (1+) [cytosol] + L-asparagine [cytosol] + L-citrulline [extracellular space]
   Genes: 100760403 and 100689315

188. L-serine/L-asparagine Na-dependent exchange (Ser-L in)
   Sodium (1+) [extracellular space] + L-asparagine [cytosol] + L-serine [extracellular space] => Sodium (1+) [cytosol] + L-asparagine [extracellular space] + L-serine [cytosol]
   Genes: 100763902

189. Amino Acid-Polyamine-Organocation (APC) TCDB:2.A.3.8.1
   L-asparagine [cytosol] + Glycine [extracellular space] <=> Glycine [cytosol] + L-asparagine [extracellular space]

190. Amino Acid-Polyamine-Organocation (APC) TCDB:2.A.3.8.1
   L-asparagine [cytosol] + L-glutamine [extracellular space] <=> L-asparagine [extracellular space] + L-glutamine [cytosol]

191. Amino Acid-Polyamine-Organocation (APC) TCDB:2.A.3.8.1
   L-asparagine [cytosol] + L-serine [extracellular space] <=> L-asparagine [extracellular space] + L-serine [cytosol]

192. Amino Acid-Polyamine-Organocation (APC) TCDB:2.A.3.8.1
   L-asparagine [cytosol] + L-methionine [extracellular space] <=> L-methionine [cytosol] + L-asparagine [extracellular space]

193. Amino Acid-Polyamine-Organocation (APC) TCDB:2.A.3.8.1
   L-asparagine [cytosol] + L-tryptophan [extracellular space] <=> L-asparagine [extracellular space] + L-tryptophan [cytosol]

194. Amino Acid-Polyamine-Organocation (APC) TCDB:2.A.3.8.1
   L-asparagine [cytosol] + L-tyrosine [extracellular space] <=> L-asparagine [extracellular space] + L-tyrosine [cytosol]

195. Major Facilitator(MFS) TCDB:2.A.1.44.1
   L-asparagine [extracellular space] <=> L-asparagine [cytosol]

196. L-threonine/L-asparagine Na-dependent exchange (Thr-L in)
   Sodium (1+) [extracellular space] + L-asparagine [cytosol] + L-threonine [extracellular space] => Sodium (1+) [cytosol] + L-asparagine [extracellular space] + L-threonine [cytosol]
   Genes: 100763902

197. fatty acid electroneutral transport
   Sodium (1+) [cytosol] + octadecenoate (n-C18:1); cis-9-Octadecenoate [cytosol] <=> Sodium (1+) [extracellular space] + octadecenoate (n-C18:1); cis-9-Octadecenoate [extracellular space]
   Genes: (100774950) or (100765865)

198. D-aspartate transport via Na, H symport and K antiport
   H+ [extracellular space] + 3 Sodium (1+) [extracellular space] + potassium [cytosol] + D-aspartate(1-) [extracellular space] => H+ [cytosol] + 3 Sodium (1+) [cytosol] + potassium [extracellular space] + D-aspartate(1-) [cytosol]
   Genes: (100760895) or (100767052) or (100770833) or (100752285) or (100689464)

199. D-aspartate transport, extracellular
   D-aspartate(1-) [cytosol] <=> D-aspartate(1-) [extracellular space]

200. K+-Cl- cotransport
   potassium [extracellular space] + Chloride [extracellular space] <=> potassium [cytosol] + Chloride [cytosol]
   Genes: (100751159) or (100764745) or (100771685) or (100768413)

201. K+-Cl- cotransporter (NH4+)
   Chloride [extracellular space] + Ammonium [extracellular space] <=> Ammonium [cytosol] + Chloride [cytosol]
   Genes: (100751159) or (100764745) or (100771685) or (100768413)

202. bicarbonate transport (HCl/NaHCO3 exchange) (2 HCO3)
   H+ [cytosol] + Sodium (1+) [extracellular space] + 2 Bicarbonate [extracellular space] + Chloride [cytosol] <=> 2 Bicarbonate [cytosol] + H+ [extracellular space] + Sodium (1+) [cytosol] + Chloride [extracellular space]

203. chloride transport via formate countertransport
   2 Formate [cytosol] + Chloride [extracellular space] => Chloride [cytosol] + 2 Formate [extracellular space]
   Genes: (100755962) or (100760402)

204. Na+-K+-Cl- cotransport (NH4+)
   Sodium (1+) [extracellular space] + 2 Chloride [extracellular space] + Ammonium [extracellular space] <=> Ammonium [cytosol] + Sodium (1+) [cytosol] + 2 Chloride [cytosol]
   Genes: (100761861) or (100769027)

205. Na+-K+-Cl- cotransport
   Sodium (1+) [extracellular space] + potassium [extracellular space] + 2 Chloride [extracellular space] <=> Sodium (1+) [cytosol] + potassium [cytosol] + 2 Chloride [cytosol]
   Genes: (100761861) or (100769027)

206. sulfate transport via chloride countertransport (2:2)
   2 Chloride [cytosol] + sulfate [extracellular space] => 2 Chloride [extracellular space] + sulfate [cytosol]
   Genes: (103159861) or (100762932) or (100767475) or (100764091) or (100756633) or (100757714)

207. chloride transport via bicarbonate countertransport
   2 Bicarbonate [cytosol] + Chloride [extracellular space] => 2 Bicarbonate [extracellular space] + Chloride [cytosol]
   Genes: 100760402

208. glycine reversible transport via sodium and chloride symport (2:1:1)
   2 Sodium (1+) [extracellular space] + Chloride [extracellular space] + Glycine [extracellular space] <=> Glycine [cytosol] + 2 Sodium (1+) [cytosol] + Chloride [cytosol]
   Genes: 100774471

209. bicarbonate transport (Cl-/HCO3- exchange)
   Bicarbonate [extracellular space] + Chloride [cytosol] <=> Bicarbonate [cytosol] + Chloride [extracellular space]
   Genes: (100762427) or (100752461) or (100755180) or (100767310)

210. transport of taurine into the intestinal cells by beta transport system
   2 Sodium (1+) [extracellular space] + Chloride [extracellular space] + Taurine; 2-aminoethanesulfonic acid [extracellular space] => 2 Sodium (1+) [cytosol] + Chloride [cytosol] + Taurine; 2-aminoethanesulfonic acid [cytosol]
   Genes: 100765478

211. sulfate transport via chloride countertransport (2:1)
   Chloride [cytosol] + 2 sulfate [extracellular space] => Chloride [extracellular space] + 2 sulfate [cytosol]
   Genes: 100760402

212. chloride transport via oxalate countertransport (2:1)
   oxalate(2-) [cytosol] + 2 Chloride [extracellular space] => 2 Chloride [cytosol] + oxalate(2-) [extracellular space]
   Genes: 100760402

213. Major Facilitator(MFS) TCDB:2.A.1.14.6
   Chloride [extracellular space] <=> Chloride [cytosol]

214. oxalate transport via bicarbonate countertransport
   2 Bicarbonate [cytosol] + oxalate(2-) [extracellular space] => oxalate(2-) [cytosol] + 2 Bicarbonate [extracellular space]
   Genes: (103159861) or (100757051) or (100760402) or (100767475)

215. bicarbonate transport (Na/HCO3 cotransport)
   Sodium (1+) [extracellular space] + Bicarbonate [extracellular space] <=> Bicarbonate [cytosol] + Sodium (1+) [cytosol]
   Genes: (100770901) or (100766143)

216. prostaglandin transport via bicarbonate countertransport
   Bicarbonate [cytosol] + prostaglandin E1(1-) [extracellular space] <=> Bicarbonate [extracellular space] + prostaglandin E1(1-) [cytosol]
   Genes: (100760145) or (100771580)

217. prostaglandin transport via bicarbonate countertransport
   Bicarbonate [cytosol] + prostaglandin E2(1-) [extracellular space] <=> Bicarbonate [extracellular space] + prostaglandin E2(1-) [cytosol]
   Genes: (100771487) or (100771780) or (100774298) or (100756146) or (100763633) or (100760145) or (100771580)

218. taurocholate transport via bicarbonate countertransport
   Bicarbonate [cytosol] + taurocholic acid [extracellular space] <=> Bicarbonate [extracellular space] + taurocholic acid [cytosol]
   Genes: (100771487) or (100771780) or (100774298) or (100763633) or (100756146)

219. T3 transport via bicarbonate countertransport
   Bicarbonate [cytosol] + 3,3',5-triiodo-L-thyronine [extracellular space] <=> Bicarbonate [extracellular space] + 3,3',5-triiodo-L-thyronine [cytosol]
   Genes: (100771487) or (100771780) or (100774298) or (100756146) or (100759262)

220. Resistance-Nodulation-Cell Division (RND) TCDB:2.A.60.1.5
   Bicarbonate [cytosol] + 20-Hydroxyeicosatetraenoic acid;20-HETE [extracellular space] + glutathionyl-leuc4 [cytosol] <=> Bicarbonate [extracellular space] + 20-Hydroxyeicosatetraenoic acid;20-HETE [cytosol] + glutathionyl-leuc4 [extracellular space]

221. Resistance-Nodulation-Cell Division (RND) TCDB:2.A.60.1.14
   Bicarbonate [cytosol] + Cholate [extracellular space] + glutathionyl-leuc4 [cytosol] <=> Bicarbonate [extracellular space] + Cholate [cytosol] + glutathionyl-leuc4 [extracellular space]

222. Resistance-Nodulation-Cell Division (RND) TCDB:2.A.60.1.14
   Bicarbonate [cytosol] + glycocholic acid [extracellular space] + glutathionyl-leuc4 [cytosol] <=> Bicarbonate [extracellular space] + glycocholic acid [cytosol] + glutathionyl-leuc4 [extracellular space]

223. Resistance-Nodulation-Cell Division (RND) TCDB:2.A.60.1.14
   Bicarbonate [cytosol] + glutathionyl-leuc4 [cytosol] + chenodeoxycholate [extracellular space] <=> Bicarbonate [extracellular space] + chenodeoxycholate [cytosol] + glutathionyl-leuc4 [extracellular space]

224. ATP-binding Cassette (ABC) TCDB:3.A.1.208.2
   H2O [cytosol] + ATP(4-) [cytosol] + chenodeoxycholate [cytosol] => H+ [cytosol] + ADP(3-) [cytosol] + phosphate [cytosol] + chenodeoxycholate [extracellular space]

225. Glycoside-Pentoside-Hexuronide (GPH):Cation Symporter TCDB:2.A.28.1.1
   2 Sodium (1+) [extracellular space] + chenodeoxycholate [extracellular space] => 2 Sodium (1+) [cytosol] + chenodeoxycholate [cytosol]

226. Resistance-Nodulation-Cell Division (RND) TCDB:2.A.60.1.14
   Bicarbonate [cytosol] + S-glutathionyl-2-4-dinitrobenzene [cytosol] + chenodeoxycholate [extracellular space] <=> Bicarbonate [extracellular space] + chenodeoxycholate [cytosol] + S-glutathionyl-2-4-dinitrobenzene [extracellular space]

227. Resistance-Nodulation-Cell Division (RND) TCDB:2.A.60.1.14
   Bicarbonate [cytosol] + S-glutathionyl-ethacrynic-acid [cytosol] + chenodeoxycholate [extracellular space] <=> Bicarbonate [extracellular space] + chenodeoxycholate [cytosol] + S-glutathionyl-ethacrynic-acid [extracellular space]

228. Resistance-Nodulation-Cell Division (RND) TCDB:2.A.60.1.5
   Bicarbonate [cytosol] + 20-Hydroxyeicosatetraenoic acid;20-HETE [extracellular space] + S-glutathionyl-ethacrynic-acid [cytosol] <=> Bicarbonate [extracellular space] + 20-Hydroxyeicosatetraenoic acid;20-HETE [cytosol] + S-glutathionyl-ethacrynic-acid [extracellular space]

229. Resistance-Nodulation-Cell Division (RND) TCDB:2.A.60.1.14
   Bicarbonate [cytosol] + Cholate [extracellular space] + S-glutathionyl-ethacrynic-acid [cytosol] <=> Bicarbonate [extracellular space] + Cholate [cytosol] + S-glutathionyl-ethacrynic-acid [extracellular space]

230. Resistance-Nodulation-Cell Division (RND) TCDB:2.A.60.1.14
   Bicarbonate [cytosol] + glycocholic acid [extracellular space] + S-glutathionyl-ethacrynic-acid [cytosol] <=> Bicarbonate [extracellular space] + glycocholic acid [cytosol] + S-glutathionyl-ethacrynic-acid [extracellular space]

231. Resistance-Nodulation-Cell Division (RND) TCDB:2.A.60.1.14
   Bicarbonate [cytosol] + taurocholic acid [extracellular space] + S-glutathionyl-ethacrynic-acid [cytosol] <=> Bicarbonate [extracellular space] + taurocholic acid [cytosol] + S-glutathionyl-ethacrynic-acid [extracellular space]

232. Resistance-Nodulation-Cell Division (RND) TCDB:2.A.60.1.14
   Bicarbonate [cytosol] + S-glutathionyl-ethacrynic-acid [cytosol] + taurochenodeoxycholic acid [extracellular space] <=> Bicarbonate [extracellular space] + taurochenodeoxycholic acid [cytosol] + S-glutathionyl-ethacrynic-acid [extracellular space]

233. Resistance-Nodulation-Cell Division (RND) TCDB:2.A.60.1.14
   Bicarbonate [cytosol] + S-glutathionyl-ethacrynic-acid [cytosol] + lithocholate [extracellular space] <=> Bicarbonate [extracellular space] + S-glutathionyl-ethacrynic-acid [extracellular space] + lithocholate [cytosol]

234. Resistance-Nodulation-Cell Division (RND) TCDB:2.A.60.1.14
   Bicarbonate [cytosol] + Reduced glutathione [cytosol] + lithocholate [extracellular space] <=> Bicarbonate [extracellular space] + Reduced glutathione [extracellular space] + lithocholate [cytosol]

235. Resistance-Nodulation-Cell Division (RND) TCDB:2.A.60.1.14
   Bicarbonate [cytosol] + glutathionyl-leuc4 [cytosol] + lithocholate [extracellular space] <=> Bicarbonate [extracellular space] + glutathionyl-leuc4 [extracellular space] + lithocholate [cytosol]

236. Resistance-Nodulation-Cell Division (RND) TCDB:2.A.60.1.14
   Bicarbonate [cytosol] + S-glutathionyl-2-4-dinitrobenzene [cytosol] + lithocholate [extracellular space] <=> Bicarbonate [extracellular space] + S-glutathionyl-2-4-dinitrobenzene [extracellular space] + lithocholate [cytosol]

237. Resistance-Nodulation-Cell Division (RND) TCDB:2.A.60.1.5
   Bicarbonate [cytosol] + 20-Hydroxyeicosatetraenoic acid;20-HETE [extracellular space] + S-glutathionyl-2-4-dinitrobenzene [cytosol] <=> Bicarbonate [extracellular space] + 20-Hydroxyeicosatetraenoic acid;20-HETE [cytosol] + S-glutathionyl-2-4-dinitrobenzene [extracellular space]

238. Resistance-Nodulation-Cell Division (RND) TCDB:2.A.60.1.14
   Bicarbonate [cytosol] + Cholate [extracellular space] + S-glutathionyl-2-4-dinitrobenzene [cytosol] <=> Bicarbonate [extracellular space] + Cholate [cytosol] + S-glutathionyl-2-4-dinitrobenzene [extracellular space]

239. Resistance-Nodulation-Cell Division (RND) TCDB:2.A.60.1.14
   Bicarbonate [cytosol] + glycocholic acid [extracellular space] + S-glutathionyl-2-4-dinitrobenzene [cytosol] <=> Bicarbonate [extracellular space] + glycocholic acid [cytosol] + S-glutathionyl-2-4-dinitrobenzene [extracellular space]

240. Resistance-Nodulation-Cell Division (RND) TCDB:2.A.60.1.14
   Bicarbonate [cytosol] + taurocholic acid [extracellular space] + S-glutathionyl-2-4-dinitrobenzene [cytosol] <=> Bicarbonate [extracellular space] + taurocholic acid [cytosol] + S-glutathionyl-2-4-dinitrobenzene [extracellular space]

241. Resistance-Nodulation-Cell Division (RND) TCDB:2.A.60.1.14
   Bicarbonate [cytosol] + S-glutathionyl-2-4-dinitrobenzene [cytosol] + taurochenodeoxycholic acid [extracellular space] <=> Bicarbonate [extracellular space] + taurochenodeoxycholic acid [cytosol] + S-glutathionyl-2-4-dinitrobenzene [extracellular space]

242. Resistance-Nodulation-Cell Division (RND) TCDB:2.A.60.1.14
   Bicarbonate [cytosol] + S-glutathionyl-2-4-dinitrobenzene [cytosol] + taurolithocholate [extracellular space] <=> Bicarbonate [extracellular space] + S-glutathionyl-2-4-dinitrobenzene [extracellular space] + taurolithocholate [cytosol]

243. Resistance-Nodulation-Cell Division (RND) TCDB:2.A.60.1.14
   Bicarbonate [cytosol] + Reduced glutathione [cytosol] + taurolithocholate [extracellular space] <=> Bicarbonate [extracellular space] + Reduced glutathione [extracellular space] + taurolithocholate [cytosol]

244. Resistance-Nodulation-Cell Division (RND) TCDB:2.A.60.1.14
   Bicarbonate [cytosol] + glutathionyl-leuc4 [cytosol] + taurolithocholate [extracellular space] <=> Bicarbonate [extracellular space] + glutathionyl-leuc4 [extracellular space] + taurolithocholate [cytosol]

245. Resistance-Nodulation-Cell Division (RND) TCDB:2.A.60.1.14
   Bicarbonate [cytosol] + S-glutathionyl-ethacrynic-acid [cytosol] + taurolithocholate [extracellular space] <=> Bicarbonate [extracellular space] + S-glutathionyl-ethacrynic-acid [extracellular space] + taurolithocholate [cytosol]

246. Resistance-Nodulation-Cell Division (RND) TCDB:2.A.60.1.14
   Bicarbonate [cytosol] + S-glutathionyl-ethacrynic-acid [cytosol] + glycolithocholate [extracellular space] <=> Bicarbonate [extracellular space] + S-glutathionyl-ethacrynic-acid [extracellular space] + glycolithocholate [cytosol]

247. Resistance-Nodulation-Cell Division (RND) TCDB:2.A.60.1.14
   Bicarbonate [cytosol] + Reduced glutathione [cytosol] + glycolithocholate [extracellular space] <=> Bicarbonate [extracellular space] + Reduced glutathione [extracellular space] + glycolithocholate [cytosol]

248. Resistance-Nodulation-Cell Division (RND) TCDB:2.A.60.1.14
   Bicarbonate [cytosol] + glutathionyl-leuc4 [cytosol] + glycolithocholate [extracellular space] <=> Bicarbonate [extracellular space] + glutathionyl-leuc4 [extracellular space] + glycolithocholate [cytosol]

249. Resistance-Nodulation-Cell Division (RND) TCDB:2.A.60.1.14
   Bicarbonate [cytosol] + S-glutathionyl-2-4-dinitrobenzene [cytosol] + glycolithocholate [extracellular space] <=> Bicarbonate [extracellular space] + S-glutathionyl-2-4-dinitrobenzene [extracellular space] + glycolithocholate [cytosol]

250. Resistance-Nodulation-Cell Division (RND) TCDB:2.A.60.1.14
   Bicarbonate [cytosol] + S-glutathionyl-2-4-dinitrobenzene [cytosol] + ursodeoxycholate [extracellular space] <=> Bicarbonate [extracellular space] + S-glutathionyl-2-4-dinitrobenzene [extracellular space] + ursodeoxycholate [cytosol]

251. Resistance-Nodulation-Cell Division (RND) TCDB:2.A.60.1.14
   Bicarbonate [cytosol] + Reduced glutathione [cytosol] + ursodeoxycholate [extracellular space] <=> Bicarbonate [extracellular space] + Reduced glutathione [extracellular space] + ursodeoxycholate [cytosol]

252. Resistance-Nodulation-Cell Division (RND) TCDB:2.A.60.1.14
   Bicarbonate [cytosol] + glutathionyl-leuc4 [cytosol] + ursodeoxycholate [extracellular space] <=> Bicarbonate [extracellular space] + glutathionyl-leuc4 [extracellular space] + ursodeoxycholate [cytosol]

253. Resistance-Nodulation-Cell Division (RND) TCDB:2.A.60.1.14
   Bicarbonate [cytosol] + S-glutathionyl-ethacrynic-acid [cytosol] + ursodeoxycholate [extracellular space] <=> Bicarbonate [extracellular space] + S-glutathionyl-ethacrynic-acid [extracellular space] + ursodeoxycholate [cytosol]

254. Resistance-Nodulation-Cell Division (RND) TCDB:2.A.60.1.14
   Bicarbonate [cytosol] + S-glutathionyl-ethacrynic-acid [cytosol] + tauroursodeoxycholate [extracellular space] <=> Bicarbonate [extracellular space] + S-glutathionyl-ethacrynic-acid [extracellular space] + tauroursodeoxycholate [cytosol]

255. Resistance-Nodulation-Cell Division (RND) TCDB:2.A.60.1.14
   Bicarbonate [cytosol] + Reduced glutathione [cytosol] + tauroursodeoxycholate [extracellular space] <=> Bicarbonate [extracellular space] + Reduced glutathione [extracellular space] + tauroursodeoxycholate [cytosol]

256. Resistance-Nodulation-Cell Division (RND) TCDB:2.A.60.1.14
   Bicarbonate [cytosol] + glutathionyl-leuc4 [cytosol] + tauroursodeoxycholate [extracellular space] <=> Bicarbonate [extracellular space] + glutathionyl-leuc4 [extracellular space] + tauroursodeoxycholate [cytosol]

257. Resistance-Nodulation-Cell Division (RND) TCDB:2.A.60.1.14
   Bicarbonate [cytosol] + S-glutathionyl-2-4-dinitrobenzene [cytosol] + tauroursodeoxycholate [extracellular space] <=> Bicarbonate [extracellular space] + S-glutathionyl-2-4-dinitrobenzene [extracellular space] + tauroursodeoxycholate [cytosol]

258. Resistance-Nodulation-Cell Division (RND) TCDB:2.A.60.1.14
   Bicarbonate [cytosol] + S-glutathionyl-2-4-dinitrobenzene [cytosol] + glycoursodeoxycholate [extracellular space] <=> Bicarbonate [extracellular space] + S-glutathionyl-2-4-dinitrobenzene [extracellular space] + glycoursodeoxycholate [cytosol]

259. Resistance-Nodulation-Cell Division (RND) TCDB:2.A.60.1.14
   Bicarbonate [cytosol] + Reduced glutathione [cytosol] + glycoursodeoxycholate [extracellular space] <=> Bicarbonate [extracellular space] + Reduced glutathione [extracellular space] + glycoursodeoxycholate [cytosol]

260. Resistance-Nodulation-Cell Division (RND) TCDB:2.A.60.1.14
   Bicarbonate [cytosol] + glutathionyl-leuc4 [cytosol] + glycoursodeoxycholate [extracellular space] <=> Bicarbonate [extracellular space] + glutathionyl-leuc4 [extracellular space] + glycoursodeoxycholate [cytosol]

261. Resistance-Nodulation-Cell Division (RND) TCDB:2.A.60.1.14
   Bicarbonate [cytosol] + S-glutathionyl-ethacrynic-acid [cytosol] + glycoursodeoxycholate [extracellular space] <=> Bicarbonate [extracellular space] + S-glutathionyl-ethacrynic-acid [extracellular space] + glycoursodeoxycholate [cytosol]

262. Resistance-Nodulation-Cell Division (RND) TCDB:2.A.60.1.14
   Bicarbonate [cytosol] + S-glutathionyl-ethacrynic-acid [cytosol] + sulfoglycolithocholate(2-) [extracellular space] <=> Bicarbonate [extracellular space] + S-glutathionyl-ethacrynic-acid [extracellular space] + sulfoglycolithocholate(2-) [cytosol]

263. Resistance-Nodulation-Cell Division (RND) TCDB:2.A.60.1.14
   Bicarbonate [cytosol] + Reduced glutathione [cytosol] + sulfoglycolithocholate(2-) [extracellular space] <=> Bicarbonate [extracellular space] + Reduced glutathione [extracellular space] + sulfoglycolithocholate(2-) [cytosol]

264. Resistance-Nodulation-Cell Division (RND) TCDB:2.A.60.1.14
   Bicarbonate [cytosol] + glutathionyl-leuc4 [cytosol] + sulfoglycolithocholate(2-) [extracellular space] <=> Bicarbonate [extracellular space] + glutathionyl-leuc4 [extracellular space] + sulfoglycolithocholate(2-) [cytosol]

265. Resistance-Nodulation-Cell Division (RND) TCDB:2.A.60.1.14
   Bicarbonate [cytosol] + S-glutathionyl-2-4-dinitrobenzene [cytosol] + sulfoglycolithocholate(2-) [extracellular space] <=> Bicarbonate [extracellular space] + S-glutathionyl-2-4-dinitrobenzene [extracellular space] + sulfoglycolithocholate(2-) [cytosol]

266. Resistance-Nodulation-Cell Division (RND) TCDB:2.A.60.1.14
   Bicarbonate [cytosol] + S-glutathionyl-2-4-dinitrobenzene [cytosol] + 2-[(4R)-4-[(1S,2S,5R,7R,10R,11S,14R,15R)-2,15-dimethyl-5-(sulfonatooxy)tetracyclo[8.7.0.0^{2,7}.0^{11,15}]heptadecan-14-yl]pentanamido]ethane-1-sulfonate [extracellular space] <=> Bicarbonate [extracellular space] + S-glutathionyl-2-4-dinitrobenzene [extracellular space] + 2-[(4R)-4-[(1S,2S,5R,7R,10R,11S,14R,15R)-2,15-dimethyl-5-(sulfonatooxy)tetracyclo[8.7.0.0^{2,7}.0^{11,15}]heptadecan-14-yl]pentanamido]ethane-1-sulfonate [cytosol]

267. Resistance-Nodulation-Cell Division (RND) TCDB:2.A.60.1.14
   Bicarbonate [cytosol] + Reduced glutathione [cytosol] + 2-[(4R)-4-[(1S,2S,5R,7R,10R,11S,14R,15R)-2,15-dimethyl-5-(sulfonatooxy)tetracyclo[8.7.0.0^{2,7}.0^{11,15}]heptadecan-14-yl]pentanamido]ethane-1-sulfonate [extracellular space] <=> Bicarbonate [extracellular space] + Reduced glutathione [extracellular space] + 2-[(4R)-4-[(1S,2S,5R,7R,10R,11S,14R,15R)-2,15-dimethyl-5-(sulfonatooxy)tetracyclo[8.7.0.0^{2,7}.0^{11,15}]heptadecan-14-yl]pentanamido]ethane-1-sulfonate [cytosol]

268. Resistance-Nodulation-Cell Division (RND) TCDB:2.A.60.1.14
   Bicarbonate [cytosol] + glutathionyl-leuc4 [cytosol] + 2-[(4R)-4-[(1S,2S,5R,7R,10R,11S,14R,15R)-2,15-dimethyl-5-(sulfonatooxy)tetracyclo[8.7.0.0^{2,7}.0^{11,15}]heptadecan-14-yl]pentanamido]ethane-1-sulfonate [extracellular space] <=> Bicarbonate [extracellular space] + glutathionyl-leuc4 [extracellular space] + 2-[(4R)-4-[(1S,2S,5R,7R,10R,11S,14R,15R)-2,15-dimethyl-5-(sulfonatooxy)tetracyclo[8.7.0.0^{2,7}.0^{11,15}]heptadecan-14-yl]pentanamido]ethane-1-sulfonate [cytosol]

269. Resistance-Nodulation-Cell Division (RND) TCDB:2.A.60.1.14
   Bicarbonate [cytosol] + S-glutathionyl-ethacrynic-acid [cytosol] + 2-[(4R)-4-[(1S,2S,5R,7R,10R,11S,14R,15R)-2,15-dimethyl-5-(sulfonatooxy)tetracyclo[8.7.0.0^{2,7}.0^{11,15}]heptadecan-14-yl]pentanamido]ethane-1-sulfonate [extracellular space] <=> Bicarbonate [extracellular space] + S-glutathionyl-ethacrynic-acid [extracellular space] + 2-[(4R)-4-[(1S,2S,5R,7R,10R,11S,14R,15R)-2,15-dimethyl-5-(sulfonatooxy)tetracyclo[8.7.0.0^{2,7}.0^{11,15}]heptadecan-14-yl]pentanamido]ethane-1-sulfonate [cytosol]

270. Resistance-Nodulation-Cell Division (RND) TCDB:2.A.60.1.14
   Bicarbonate [cytosol] + S-glutathionyl-ethacrynic-acid [cytosol] + sulfochenodeoxycholate [extracellular space] <=> Bicarbonate [extracellular space] + S-glutathionyl-ethacrynic-acid [extracellular space] + sulfochenodeoxycholate [cytosol]

271. Resistance-Nodulation-Cell Division (RND) TCDB:2.A.60.1.14
   Bicarbonate [cytosol] + bilirubin(2-) [extracellular space] + S-glutathionyl-ethacrynic-acid [cytosol] <=> Bicarbonate [extracellular space] + bilirubin(2-) [cytosol] + S-glutathionyl-ethacrynic-acid [extracellular space]

272. Resistance-Nodulation-Cell Division (RND) TCDB:2.A.60.1.14
   Bicarbonate [cytosol] + L-thyroxine [extracellular space] + S-glutathionyl-ethacrynic-acid [cytosol] <=> Bicarbonate [extracellular space] + L-thyroxine [cytosol] + S-glutathionyl-ethacrynic-acid [extracellular space]

273. Resistance-Nodulation-Cell Division (RND) TCDB:2.A.60.1.14
   Bicarbonate [cytosol] + 3,3',5-triiodo-L-thyronine [extracellular space] + S-glutathionyl-ethacrynic-acid [cytosol] <=> Bicarbonate [extracellular space] + 3,3',5-triiodo-L-thyronine [cytosol] + S-glutathionyl-ethacrynic-acid [extracellular space]

274. Resistance-Nodulation-Cell Division (RND) TCDB:2.A.60.1.14
   Bicarbonate [cytosol] + S-glutathionyl-ethacrynic-acid [cytosol] + reverse-triiodthyronine [extracellular space] <=> Bicarbonate [extracellular space] + S-glutathionyl-ethacrynic-acid [extracellular space] + reverse-triiodthyronine [cytosol]

275. Resistance-Nodulation-Cell Division (RND) TCDB:2.A.60.1.14
   Bicarbonate [cytosol] + Reduced glutathione [cytosol] + reverse-triiodthyronine [extracellular space] <=> Bicarbonate [extracellular space] + Reduced glutathione [extracellular space] + reverse-triiodthyronine [cytosol]

276. Resistance-Nodulation-Cell Division (RND) TCDB:2.A.60.1.14
   Bicarbonate [cytosol] + glutathionyl-leuc4 [cytosol] + reverse-triiodthyronine [extracellular space] <=> Bicarbonate [extracellular space] + glutathionyl-leuc4 [extracellular space] + reverse-triiodthyronine [cytosol]

277. Resistance-Nodulation-Cell Division (RND) TCDB:2.A.60.1.14
   Bicarbonate [cytosol] + S-glutathionyl-2-4-dinitrobenzene [cytosol] + reverse-triiodthyronine [extracellular space] <=> Bicarbonate [extracellular space] + S-glutathionyl-2-4-dinitrobenzene [extracellular space] + reverse-triiodthyronine [cytosol]

278. Organic anion transporter 5 Utilized transport
   reverse-triiodthyronine [extracellular space] <=> reverse-triiodthyronine [cytosol]

279. Resistance-Nodulation-Cell Division (RND) TCDB:2.A.60.1.14
   Bicarbonate [cytosol] + S-glutathionyl-2-4-dinitrobenzene [cytosol] + sulfochenodeoxycholate [extracellular space] <=> Bicarbonate [extracellular space] + S-glutathionyl-2-4-dinitrobenzene [extracellular space] + sulfochenodeoxycholate [cytosol]

280. Resistance-Nodulation-Cell Division (RND) TCDB:2.A.60.1.14
   Bicarbonate [cytosol] + bilirubin(2-) [extracellular space] + S-glutathionyl-2-4-dinitrobenzene [cytosol] <=> Bicarbonate [extracellular space] + bilirubin(2-) [cytosol] + S-glutathionyl-2-4-dinitrobenzene [extracellular space]

281. Resistance-Nodulation-Cell Division (RND) TCDB:2.A.60.1.14
   Bicarbonate [cytosol] + L-thyroxine [extracellular space] + S-glutathionyl-2-4-dinitrobenzene [cytosol] <=> Bicarbonate [extracellular space] + L-thyroxine [cytosol] + S-glutathionyl-2-4-dinitrobenzene [extracellular space]

282. Resistance-Nodulation-Cell Division (RND) TCDB:2.A.60.1.14
   Bicarbonate [cytosol] + 3,3',5-triiodo-L-thyronine [extracellular space] + S-glutathionyl-2-4-dinitrobenzene [cytosol] <=> Bicarbonate [extracellular space] + 3,3',5-triiodo-L-thyronine [cytosol] + S-glutathionyl-2-4-dinitrobenzene [extracellular space]

283. Resistance-Nodulation-Cell Division (RND) TCDB:2.A.60.1.14
   Bicarbonate [cytosol] + prostaglandin E2(1-) [extracellular space] + S-glutathionyl-2-4-dinitrobenzene [cytosol] <=> Bicarbonate [extracellular space] + prostaglandin E2(1-) [cytosol] + S-glutathionyl-2-4-dinitrobenzene [extracellular space]

284. Resistance-Nodulation-Cell Division (RND) TCDB:2.A.60.1.5
   Bicarbonate [cytosol] + arachidonate [extracellular space] + S-glutathionyl-2-4-dinitrobenzene [cytosol] <=> Bicarbonate [extracellular space] + arachidonate [cytosol] + S-glutathionyl-2-4-dinitrobenzene [extracellular space]

285. Resistance-Nodulation-Cell Division (RND) TCDB:2.A.60.1.5
   Bicarbonate [cytosol] + leukotriene C4(2-) [extracellular space] + S-glutathionyl-2-4-dinitrobenzene [cytosol] <=> Bicarbonate [extracellular space] + leukotriene C4(2-) [cytosol] + S-glutathionyl-2-4-dinitrobenzene [extracellular space]

286. Resistance-Nodulation-Cell Division (RND) TCDB:2.A.60.1.5
   Bicarbonate [cytosol] + estrone 3-sulfate(1-) [extracellular space] + S-glutathionyl-2-4-dinitrobenzene [cytosol] <=> Bicarbonate [extracellular space] + estrone 3-sulfate(1-) [cytosol] + S-glutathionyl-2-4-dinitrobenzene [extracellular space]

287. Resistance-Nodulation-Cell Division (RND) TCDB:2.A.60.1.5
   Bicarbonate [cytosol] + 3beta-hydroxyandrost-5-en-17-one 3-sulfate(1-) [extracellular space] + S-glutathionyl-2-4-dinitrobenzene [cytosol] <=> Bicarbonate [extracellular space] + 3beta-hydroxyandrost-5-en-17-one 3-sulfate(1-) [cytosol] + S-glutathionyl-2-4-dinitrobenzene [extracellular space]

288. Resistance-Nodulation-Cell Division (RND) TCDB:2.A.60.1.5
   Bicarbonate [cytosol] + bis(beta-glucosyluronate)bilirubin [extracellular space] + S-glutathionyl-2-4-dinitrobenzene [cytosol] <=> Bicarbonate [extracellular space] + bis(beta-glucosyluronate)bilirubin [cytosol] + S-glutathionyl-2-4-dinitrobenzene [extracellular space]

289. Resistance-Nodulation-Cell Division (RND) TCDB:2.A.60.1.5
   Bicarbonate [cytosol] + S-glutathionyl-2-4-dinitrobenzene [cytosol] + leukotriene D4(1-) [extracellular space] <=> Bicarbonate [extracellular space] + S-glutathionyl-2-4-dinitrobenzene [extracellular space] + leukotriene D4(1-) [cytosol]

290. Resistance-Nodulation-Cell Division (RND) TCDB:2.A.60.1.5
   Bicarbonate [cytosol] + S-glutathionyl-2-4-dinitrobenzene [cytosol] + thromboxane-b2 [extracellular space] <=> Bicarbonate [extracellular space] + S-glutathionyl-2-4-dinitrobenzene [extracellular space] + thromboxane-b2 [cytosol]

291. Resistance-Nodulation-Cell Division (RND) TCDB:2.A.60.1.5
   Bicarbonate [cytosol] + Reduced glutathione [cytosol] + thromboxane-b2 [extracellular space] <=> Bicarbonate [extracellular space] + Reduced glutathione [extracellular space] + thromboxane-b2 [cytosol]

292. Resistance-Nodulation-Cell Division (RND) TCDB:2.A.60.1.5
   Bicarbonate [cytosol] + glutathionyl-leuc4 [cytosol] + thromboxane-b2 [extracellular space] <=> Bicarbonate [extracellular space] + glutathionyl-leuc4 [extracellular space] + thromboxane-b2 [cytosol]

293. Resistance-Nodulation-Cell Division (RND) TCDB:2.A.60.1.5
   Bicarbonate [cytosol] + S-glutathionyl-ethacrynic-acid [cytosol] + thromboxane-b2 [extracellular space] <=> Bicarbonate [extracellular space] + S-glutathionyl-ethacrynic-acid [extracellular space] + thromboxane-b2 [cytosol]

294. Organic anion transporter 5 Utilized transport
   thromboxane-b2 [extracellular space] <=> thromboxane-b2 [cytosol]

295. Resistance-Nodulation-Cell Division (RND) TCDB:2.A.60.1.14
   Bicarbonate [cytosol] + prostaglandin E2(1-) [extracellular space] + S-glutathionyl-ethacrynic-acid [cytosol] <=> Bicarbonate [extracellular space] + prostaglandin E2(1-) [cytosol] + S-glutathionyl-ethacrynic-acid [extracellular space]

296. Resistance-Nodulation-Cell Division (RND) TCDB:2.A.60.1.5
   Bicarbonate [cytosol] + arachidonate [extracellular space] + S-glutathionyl-ethacrynic-acid [cytosol] <=> Bicarbonate [extracellular space] + arachidonate [cytosol] + S-glutathionyl-ethacrynic-acid [extracellular space]

297. Resistance-Nodulation-Cell Division (RND) TCDB:2.A.60.1.5
   Bicarbonate [cytosol] + leukotriene C4(2-) [extracellular space] + S-glutathionyl-ethacrynic-acid [cytosol] <=> Bicarbonate [extracellular space] + leukotriene C4(2-) [cytosol] + S-glutathionyl-ethacrynic-acid [extracellular space]

298. Resistance-Nodulation-Cell Division (RND) TCDB:2.A.60.1.5
   Bicarbonate [cytosol] + estrone 3-sulfate(1-) [extracellular space] + S-glutathionyl-ethacrynic-acid [cytosol] <=> Bicarbonate [extracellular space] + estrone 3-sulfate(1-) [cytosol] + S-glutathionyl-ethacrynic-acid [extracellular space]

299. Resistance-Nodulation-Cell Division (RND) TCDB:2.A.60.1.5
   Bicarbonate [cytosol] + 3beta-hydroxyandrost-5-en-17-one 3-sulfate(1-) [extracellular space] + S-glutathionyl-ethacrynic-acid [cytosol] <=> Bicarbonate [extracellular space] + 3beta-hydroxyandrost-5-en-17-one 3-sulfate(1-) [cytosol] + S-glutathionyl-ethacrynic-acid [extracellular space]

300. Resistance-Nodulation-Cell Division (RND) TCDB:2.A.60.1.5
   Bicarbonate [cytosol] + bis(beta-glucosyluronate)bilirubin [extracellular space] + S-glutathionyl-ethacrynic-acid [cytosol] <=> Bicarbonate [extracellular space] + bis(beta-glucosyluronate)bilirubin [cytosol] + S-glutathionyl-ethacrynic-acid [extracellular space]

301. Resistance-Nodulation-Cell Division (RND) TCDB:2.A.60.1.5
   Bicarbonate [cytosol] + S-glutathionyl-ethacrynic-acid [cytosol] + leukotriene D4(1-) [extracellular space] <=> Bicarbonate [extracellular space] + S-glutathionyl-ethacrynic-acid [extracellular space] + leukotriene D4(1-) [cytosol]

302. Resistance-Nodulation-Cell Division (RND) TCDB:2.A.60.1.5
   Bicarbonate [cytosol] + S-glutathionyl-ethacrynic-acid [cytosol] + leukotriene A4(1-) [extracellular space] <=> Bicarbonate [extracellular space] + leukotriene A4(1-) [cytosol] + S-glutathionyl-ethacrynic-acid [extracellular space]

Subsystem: TRANSPORT, EXTRACELLULAR